Histidine metabolism in Lachnoclostridium nov ERR2230132
Subsystem of AGORA2 Lachnoclostridium nov ERR2230132, a genome-scale metabolic model of Lachnoclostridium nov ERR2230132, version 2.01. It holds 11 reactions and 11 genes.
Reactions are grouped by the subsystem they have in other AGORA2 strains.

- ATP + 5-Phospho-alpha-D-ribose 1-diphosphate -> Diphosphate + 1-(5-Phosphoribosyl)-ATP in the cytoplasm. ATP phosphoribosyltransferase (EC 2.4.2.17), encoded by ERR2230132.contigs.RAST.CDS.288 or (ERR2230132.contigs.RAST.CDS.289 and unknown gene). MetaNetX MNXR68424.
- H2O + 1-(5-Phosphoribosyl)-ATP -> H+ + Diphosphate + 1-(5-Phosphoribosyl)-AMP in the cytoplasm. phosphoribosyl-ATP pyrophosphatase (EC 3.6.1.31), encoded by ERR2230132.contigs.RAST.CDS.285 and ERR2230132.contigs.RAST.CDS.285. MetaNetX MNXR4426.
- H2O + 1-(5-Phosphoribosyl)-AMP -> 1-(5-Phosphoribosyl)-5-[(5-phosphoribosylamino)methylideneamino]imidazole-4-carboxamide in the cytoplasm. phosphoribosyl-AMP cyclohydrolase (EC 3.5.4.19), encoded by ERR2230132.contigs.RAST.CDS.285 and ERR2230132.contigs.RAST.CDS.285. MetaNetX MNXR4424.
- 1-(5-Phosphoribosyl)-5-[(5-phosphoribosylamino)methylideneamino]imidazole-4-carboxamide <-> 5-[(5-phospho-1-deoxyribulos-1-ylamino)methylideneamino]-1-(5-phosphoribosyl)imidazole-4-carboxamide in the cytoplasm. 1-(5-phosphoribosyl)-5-[(5-phosphoribosylamino)methylideneamino)imidazole-4-carboxamide isomerase (EC 5.3.1.16), encoded by ERR2230132.contigs.RAST.CDS.286 or ERR2230132.contigs.RAST.CDS.285. MetaNetX MNXR4439.
- L-glutamine + 5-[(5-phospho-1-deoxyribulos-1-ylamino)methylideneamino]-1-(5-phosphoribosyl)imidazole-4-carboxamide -> 5-Amino-1-(5-Phospho-D-ribosyl)imidazole-4-carboxamide + D-erythro-1-(Imidazol-4-yl)glycerol 3-phosphate + L-glutamate + H+ in the cytoplasm. Imidazole-glycerol-3-phosphate synthase (EC 2.4.2.-), encoded by ERR2230132.contigs.RAST.CDS.2161 and ERR2230132.contigs.RAST.CDS.2162. MetaNetX MNXR31741.
- D-erythro-1-(Imidazol-4-yl)glycerol 3-phosphate -> H2O + 3-(Imidazol-4-yl)-2-oxopropyl phosphate in the cytoplasm. imidazoleglycerol-phosphate dehydratase (EC 4.2.1.19), encoded by ERR2230132.contigs.RAST.CDS.1201. MetaNetX MNXR3090.
- 2-Oxoglutarate + L-Histidinol phosphate <-> L-glutamate + 3-(Imidazol-4-yl)-2-oxopropyl phosphate in the cytoplasm. Histidinol-phosphate aminotransferase (EC 2.6.1.9), encoded by unknown gene and ERR2230132.contigs.RAST.CDS.3577. MetaNetX MNXR31722.
- H2O + L-Histidinol phosphate -> L-Histidinol + phosphate in the cytoplasm. histidinol-phosphatase (EC 3.1.3.15), encoded by ERR2230132.contigs.RAST.CDS.2231. MetaNetX MNXR2969.
- L-Histidinol + NAD+ <-> H+ + L-Histidinal + NADH in the cytoplasm. L-histidinol:NAD+ oxidoreductase, encoded by ERR2230132.contigs.RAST.CDS.287. MetaNetX MNXR58251.
- H2O + L-Histidinal + NAD+ -> 2 H+ + L-histidine + NADH in the cytoplasm. L-histidinal:NAD+ oxidoreductase, encoded by ERR2230132.contigs.RAST.CDS.287. MetaNetX MNXR59227.
- H2O + imidazole-4-acetaldehyde + NAD+ -> 2 H+ + imidazol-4-ylacetate + NADH in the cytoplasm. Imidazole Acetaldeyde Dehydrogenase (EC 1.2.1.3), encoded by ERR2230132.contigs.RAST.CDS.3297. Rhea 31062; KEGG R04065; MetaNetX MNXR95745.